# Oxidative phosphorylation - Alteromonas stellipolaris LMG 21861
KEGG pathway asq00190
Organism: Alteromonas stellipolaris LMG 21861 (Prokaryotes > Bacteria > other Gammaproteobacteria > Alteromonas)
The steps and any description are KEGG's general ones. This genome's genes are matched to them by orthology.
Class: Metabolism > Energy metabolism

Reactions:
* Succinate + Quinone => Fumarate + Hydroquinone. Quinone + Succinate <=> Hydroquinone + Fumarate (R02164, EC 1.3.5.1). Catalysed by succinate dehydrogenase flavoprotein subunit: sdhA (AVL57_11615); succinate dehydrogenase iron-sulfur subunit: sdhB (AVL57_11610); succinate dehydrogenase cytochrome b subunit: AVL57_11625; succinate dehydrogenase membrane anchor subunit: sdhD (AVL57_11620).

Other genes on the map:
* AVL57_19915: pyridine nucleotide-disulfide oxidoreductase [K03885; EC 1.6.5.9]
* AVL57_05015: ubiquinol-cytochrome c reductase iron-sulfur subunit [K00411; EC 7.1.1.8]
* AVL57_05020: cytochrome
* AVL57_05025: cytochrome

Modules complete in this genome:
* Cytochrome c oxidase, cbb3-type (M00156)
* Cytochrome bd ubiquinol oxidase (M00153)
* Succinate dehydrogenase, prokaryotes (M00149)
* Cytochrome bc1 complex respiratory unit (M00151)
* Cytochrome c oxidase, prokaryotes (M00155)
* Cytochrome o ubiquinol oxidase (M00417)
* F-type ATPase, prokaryotes and chloroplasts (M00157)
